Organism: Homo sapiens
Category: Metabolite Pathway / Metabolic

Description:
A triglyceride (TG, triacylglycerol, TAG, or triacylglyceride) is an ester derived from glycerol and three fatty acids. Triglycerides are the main constituents of body fat in humans and other animals, as well as vegetable fat. They are also present in the blood to enable the bidirectional transference of adipose fat and blood glucose from the liver, and are a major component of human skin oils. (Wikipedia) De novo biosynthesis of triglycerides is also known as the phosphatidic acid pathway, and it is mainly associated with the liver and adipose tissue. All membrane-localized enzymes are coloured dark green in the image. First, dihydroxyacetone phosphate (or glycerone phosphate) from glycolysis is used by the cytosolic enzyme glycerol-3-phosphate dehydrogenase [NAD(+)] to synthesize sn-glycerol 3-phosphate. Second, the mitochondrial outer membrane enzyme glycerol-3-phosphate acyltransferase esterifies an acyl-group to the sn-1 position of sn-glycerol 3-phosphate to form 1-acyl-sn-glycerol 3-phosphate (lysophosphatidic acid or LPA). The next three steps are localized to the endoplasmic reticulum membrane. The enzyme 1-acyl-sn-glycerol-3-phosphate acyltransferase converts LPA into phosphatidic acid (1,2-diacyl-sn-glycerol 3-phosphate) by esterifying an acyl-group to the sn-2 position of the glycerol backbone. Next, magnesium-dependent phosphatidate phosphatase catalyzes the conversion of phosphatidic acid into diacylglycerol. Last, the enzyme diacylglycerol O-acyltransferase synthesizes triacylglycerol from diacylglycerol and a fatty acyl-CoA.

Reactions:
1. NADH + Dihydroxyacetone phosphate + Hydrogen Ion => NAD + Glycerol 3-phosphate; catalyst: Glycerol-3-phosphate dehydrogenase [NAD(+)], cytoplasmic (GPD1)
2. Decanoyl-CoA + Glycerol 3-phosphate => Coenzyme A + LPA(10:0/0:0); catalyst: Glycerol-3-phosphate acyltransferase 1, mitochondrial (GPAM)
3. LPA(10:0/0:0) + Pentadecanoyl-CoA => Coenzyme A + PA(10:0/15:0); catalyst: 1-acyl-sn-glycerol-3-phosphate acyltransferase alpha (AGPAT1)
4. PA(10:0/15:0) + Water => DG(10:0/15:0/0:0) + Phosphate; catalyst: Phosphatidate phosphatase LPIN1 (LPIN1)
5. DG(10:0/15:0/0:0) + Pentadecanoyl-CoA => Coenzyme A + TG(10:0/15:0/15:0); catalyst: Diacylglycerol O-acyltransferase 1 (DGAT1)

Linked pathways:
Glycolysis via Dihydroxyacetone phosphate

Proteins:
Glycerol-3-phosphate acyltransferase 1, mitochondrial (GPAM, Q9HCL2); Glycerol-3-phosphate dehydrogenase [NAD(+)], cytoplasmic (GPD1, P21695); 1-acyl-sn-glycerol-3-phosphate acyltransferase alpha (AGPAT1, Q99943); Diacylglycerol O-acyltransferase 1 (DGAT1, O75907); Phosphatidate phosphatase LPIN1 (LPIN1, Q14693)

Metabolites:
Coenzyme A; DG(10:0/15:0/0:0); Decanoyl-CoA; Dihydroxyacetone phosphate; Glycerol 3-phosphate; Hydrogen Ion; LPA(10:0/0:0); NAD; NADH; PA(10:0/15:0); Pentadecanoyl-CoA; Phosphate; TG(10:0/15:0/15:0); Water

References:
PMID 18238778, PMID 21873652, PMID 16214399, PMID 8944226, PMID 24549054, PMID 7772607, PMID 14702039, PMID 17974005

Pathway: De Novo Triacylglycerol Biosynthesis TG(10:0/15:0/15:0) (SMP0026707, PW027582)